Cardiolipin Biosynthesis CL(16:1(9Z)/18:1(9Z)/18:0/14:0) (SMP0640893)

Organism: Rattus norvegicus
Category: Metabolite Pathway / Metabolic
Propagated by homology from SMP0210046

Description
Cardiolipin (CL) is an important component of the inner mitochondrial membrane where it constitutes about 20% of the total lipid composition. It is essential for the optimal function of numerous enzymes that are involved in mitochondrial energy metabolism (Wikipedia). Cardiolipin biosynthesis occurs mainly in the mitochondria, but there also exists an alternative synthesis route for CDP-diacylglycerol that takes place in the endoplasmic reticulum. This second route may supplement this pathway. All membrane-localized enzymes are coloured dark green in the image. First, dihydroxyacetone phosphate (or glycerone phosphate) from glycolysis is used by the cytosolic enzyme glycerol-3-phosphate dehydrogenase [NAD(+)] to synthesize sn-glycerol 3-phosphate. Second, the mitochondrial outer membrane enzyme glycerol-3-phosphate acyltransferase esterifies an acyl-group to the sn-1 position of sn-glycerol 3-phosphate to form 1-acyl-sn-glycerol 3-phosphate (lysophosphatidic acid or LPA). Third, the enzyme 1-acyl-sn-glycerol-3-phosphate acyltransferase converts LPA into phosphatidic acid (PA or 1,2-diacyl-sn-glycerol 3-phosphate) by esterifying an acyl-group to the sn-2 position of the glycerol backbone. PA is then transferred to the inner mitochondrial membrane to continue cardiolipin synthesis. Fourth, magnesium-dependent phosphatidate cytidylyltransferase catalyzes the conversion of PA into CDP-diacylglycerol. Fifth, CDP-diacylglycerol--glycerol-3-phosphate 3-phosphatidyltransferase synthesizes phosphatidylglycerophosphate (PGP). Sixth, phosphatidylglycerophosphatase and protein-tyrosine phosphatase dephosphorylates PGP to form phosphatidylglycerol (PG). Last, cardiolipin synthase catalyzes the synthesis of cardiolipin by transferring a phosphatidyl group from a second CDP-diacylglycerol to PG. It requires a divalent metal cation cofactor.

References
PMID 15057822, PMID 22673903, PMID 15489334, PMID 15632090